I49 (AGStecher/OMM12-Resource): photorespiration II
Organism: Limosilactobacillus reuteri
5 reactions and 4 genes.

- NAD + Glycolate -> H+ + NADH + Glyoxalate in the cytosol. Glycolate:NAD+ oxidoreductase (EC 1.1.1.29), encoded by QQR14924_1.
- NAD + Glycerate <-> H+ + NADH + Hydroxypyruvate in the cytosol. D-Glycerate:NAD+ 2-oxidoreductase (EC 1.1.1.29), no gene assigned.
- 2-Phospho-D-glycerate <-> 3-Phosphoglycerate in the cytosol. 2-Phospho-D-glycerate 2,3-phosphomutase (EC 5.4.2.11, 3.1.3.13), encoded by QQR15315_1 or QQR15446_1.
- H2O + Glycine + 5-10-Methylenetetrahydrofolate <-> L-Serine + Tetrahydrofolate in the cytosol. 5,10-Methylenetetrahydrofolate:glycine hydroxymethyltransferase (EC 2.1.2.1), encoded by QQR15140_1.
- L-Serine + H4MPT -> H2O + Glycine + 5,10-Methylenetetrahydromethanopterin in the cytosol. 5,10-methylenetetrahydromethanopterin:glycine hydroxymethyltransferase (EC 2.1.2.1), encoded by QQR15140_1. Closed in the default model.

Genes: QQR14924_1, QQR15140_1, QQR15315_1, QQR15446_1